Escherichia coli str. K-12 substr. MG1655 (brsynth/galaxytools): Glycolysis/Gluconeogenesis
Organism: Escherichia coli str. K-12 substr. MG1655
23 reactions and 36 genes.

1. Enolase, EC 4.2.1.11
   D-Glycerate 2-phosphate <=> H2O + Phosphoenolpyruvate  (cytosol)
   Genes: eno [b2779]
   Rhea 10164, 10165; KEGG R00658; MetaNetX MNXR97932

2. Pyruvate kinase, EC 2.7.1.40
   ADP + H+ + Phosphoenolpyruvate => ATP + Pyruvate  (cytosol)
   Genes: pykA [b1854] or pykF [b1676]
   Rhea 18157, 18158; KEGG R00200; MetaNetX MNXR103371

3. Phosphoenolpyruvate synthase, EC 2.7.9.2
   ATP + H2O + Pyruvate => AMP + 2 H+ + Phosphoenolpyruvate + Phosphate  (cytosol)
   Genes: ppsA [b1702]
   Rhea 11364, 11365; KEGG R00199; MetaNetX MNXR103140

4. Pyruvate dehydrogenase, EC 1.2.1.-, 1.2.1.51, 1.2.4.1, 1.8.1.4, 2.3.1.12
   CoA + NAD+ + Pyruvate => Acetyl-CoA + CO2 + NADH  (cytosol)
   Genes: lpd [b0116] and aceF [b0115] and aceE [b0114]
   Rhea 28042, 28043; KEGG R00209; MetaNetX MNXR102425

5. Phosphoglycerate mutase, EC 5.4.2.1, 5.4.2.11, 5.4.2.12
   D-Glycerate 2-phosphate <=> 3-Phospho-D-glycerate  (cytosol)
   Genes: gpmA [b0755] or gpmM [b3612]
   Rhea 15901, 15902; KEGG R01518; MetaNetX MNXR102547

6. Phosphoglycerate kinase, EC 2.7.2.3
   3-Phospho-D-glycerate + ATP <=> 3-Phospho-D-glyceroyl phosphate + ADP  (cytosol)
   Genes: pgk [b2926]
   Rhea 14801, 14802; KEGG R01512; MetaNetX MNXR102538

7. Glyceraldehyde-3-phosphate dehydrogenase, EC 1.2.1.12, 1.2.1.59
   Glyceraldehyde 3-phosphate + NAD+ + Phosphate <=> 3-Phospho-D-glyceroyl phosphate + H+ + NADH  (cytosol)
   Genes: gapA [b1779]
   Rhea 10300, 10301; KEGG R01061; MetaNetX MNXR100040

8. Glucose-1-phosphatase, EC 3.1.3.10
   D-Glucose 1-phosphate + H2O => D-Glucose + Phosphate  (periplasm)
   Genes: agp [b1002] or phoA [b0383]
   Rhea 19933, 19934; KEGG R00304; MetaNetX MNXR99844

9. Fructose-bisphosphatase, EC 3.1.3.11
   D-Fructose 1,6-bisphosphate + H2O => D-Fructose 6-phosphate + Phosphate  (cytosol)
   Genes: yggF [b2930] or fbp [b4232] or glpX [b3925] or yidA [b3697]
   Rhea 11064, 11065; MetaNetX MNXR99465

10. Glucose-6-phosphate isomerase, EC 5.3.1.9
   D-Glucose 6-phosphate <=> D-Fructose 6-phosphate  (cytosol)
   Genes: pgi [b4025]
   MetaNetX MNXR102535

11. Fructose 6-phosphate aldolase, EC 4.1.2.-
   D-Fructose 6-phosphate <=> Dihydroxyacetone + Glyceraldehyde 3-phosphate  (cytosol)
   Genes: fsaA [b0825] or fsaB [b3946]
   Rhea 28002, 28003; MetaNetX MNXR99075

12. Fructose-bisphosphate aldolase, EC 4.1.2.13
   D-Fructose 1,6-bisphosphate <=> Dihydroxyacetone phosphate + Glyceraldehyde 3-phosphate  (cytosol)
   Genes: fbaA [b2925] or fbaB [b2097]
   Rhea 14729, 14730; KEGG R01068; MetaNetX MNXR99459

13. Triose-phosphate isomerase, EC 5.3.1.1
   Dihydroxyacetone phosphate <=> Glyceraldehyde 3-phosphate  (cytosol)
   Genes: tpiA [b3919]
   Rhea 18585, 18586; KEGG R01015; MetaNetX MNXR104918

14. Phosphofructokinase, EC 2.7.1.11
   ATP + D-Fructose 6-phosphate => ADP + D-Fructose 1,6-bisphosphate + H+  (cytosol)
   Genes: pfkA [b3916] or pfkB [b1723]
   Rhea 16109, 16110; MetaNetX MNXR102507

15. Glucose-1-phosphate adenylyltransferase, EC 2.7.7.27
   ATP + D-Glucose 1-phosphate + H+ => ADPglucose + Diphosphate  (cytosol)
   Genes: glgC [b3430]
   Rhea 12120, 12121; KEGG R00948; MetaNetX MNXR100243

16. Glycogen synthase (ADPGlc), EC 2.4.1.21
   ADPglucose => ADP + Glycogen + H+  (cytosol)
   Genes: glgA [b3429]
   MetaNetX MNXR100223

17. Glycogen phosphorylase
   Glycogen + Phosphate => D-Glucose 1-phosphate  (cytosol)
   Genes: glgP [b3428] or malP [b3417]
   MetaNetX MNXR100214

18. Glucose-1-phosphatase, EC 3.1.3.10
   D-Glucose 1-phosphate + H2O => D-Glucose + Phosphate  (cytosol)
   Genes: yihX [b3885] or hxpA [b2293] or yidA [b3697]
   Rhea 19933, 19934; KEGG R00304; MetaNetX MNXR99844

19. Hexokinase (D-glucose:ATP), EC 2.7.1.1, 2.7.1.2
   ATP + D-Glucose => ADP + D-Glucose 6-phosphate + H+  (cytosol)
   Genes: glk [b2388]
   Rhea 17825, 17826; KEGG R00299; MetaNetX MNXR100612

20. Glucose-6-phosphate phosphatase, EC 3.1.3.58, 3.1.3.9
   D-Glucose 6-phosphate + H2O => D-Glucose + Phosphate  (cytosol)
   Genes: yigL [b3826] or ybiV [b0822] or hxpA [b2293]
   Rhea 16689, 16690; KEGG R00303; MetaNetX MNXR99912

21. 1,4-alpha-glucan branching enzyme (glycogen -> bglycogen), EC 2.4.1.18
   Glycogen => Branching glycogen  (cytosol)
   Genes: glgB [b3432]
   MetaNetX MNXR100155

22. Glycogen phosphorylase, EC 2.4.1.1
   Branching glycogen + Phosphate => D-Glucose 1-phosphate  (cytosol)
   Genes: malP [b3417] or glgP [b3428]
   MetaNetX MNXR100215

23. Glycogen debranching enzyme (bglycogen -> glycogen), EC 2.4.1.18
   Branching glycogen => Glycogen  (cytosol)
   Genes: glgX [b3431]
   MetaNetX MNXR100155